One subsystem of ModelinRefCondition_23dmphol_c (bgoli/cbmpy-dev), a genome-scale metabolic model of an organism or community that the file does not name: 5 reactions.
The model file names no subsystems; reactions are grouped by the subsystem or pathway that their identifiers have in BiGG, VMH, KEGG or MetaCyc, so a group may be only a fragment of its pathway.

- Acetyl-CoA + L-Homoserine → CoA + O Acetyl L homoserine in the cytosol. homoserine O-trans-acetylase (EC 2.3.1.31), no gene assigned.
- H2O + S-Adenosyl-L-homocysteine → Adenosine + L-Homocysteine in the cytosol. adenosylhomocysteinase (EC 3.3.1.1), no gene assigned.
- L-Homocysteine + 5-Methyltetrahydrofolate → H+ + 5,6,7,8-Tetrahydrofolate + L-Methionine in the cytosol. methionine synthase irreversible (EC 2.1.1.13), no gene assigned.
- ATP + H2O + L-Methionine → Diphosphate + Phosphate + S-Adenosyl-L-methionine in the cytosol. methionine adenosyltransferase (EC 2.5.1.6), no gene assigned.
- H2O + L-Cystathionine → Pyruvate + L-Homocysteine + Ammonium in the cytosol. cystathionine b-lyase (EC 4.4.1.8), no gene assigned.

Subsystem: Methionine Metabolism